Thiamine metabolism in an organism or community that the file does not name
Subsystem of SRR9206224.asm1 (Gibbons-Lab/2021_microbiome_course_data), a genome-scale metabolic model of an organism or community that the file does not name. It holds 3 reactions and 2 genes.
The model file names no subsystems; reactions are grouped by the subsystem or pathway that their identifiers have in BiGG, VMH, KEGG or MetaCyc, so a group may be only a fragment of its pathway.

reaction | equation | compartment | EC | gene rule | PMID
AHMMPS: 4 amino 5 hydroxymethyl 2 methylpyrimidine synthetase | 5-amino-1-(5-phospho-D-ribosyl)imidazole + 2 H+ => 4-Amino-5-hydroxymethyl-2-methylpyrimidine + Glycolaldehyde + Phosphate | cytosol | - | k141_25_62 | -
THMP: Thiamin phosphatase | H2O + Thiamin monophosphate => Phosphate + Thiamin | cytosol | 3.1.3.2 | - | -
THZSN_1: Thiazole synthesis from xylulose | L-Cysteine + 1-deoxy-D-xylulose + Oxidized ferredoxin + L-Tyrosine => 4-Hydroxy-benzyl alcohol + 4-Methyl-5-(2-hydroxyethyl)-thiazole + CO2 + Reduced ferredoxin + H2O + 2 H+ + Ammonium + Pyruvate | cytosol | - | k141_19_144 | -

Genes: k141_25_62, k141_19_144